Pyruvate metabolism in Bacillus thuringiensis serovar thuringiensis str. T01001
Subsystem of AGORA 1.03 Bacillus thuringiensis serovar thuringiensis str. T01001, a genome-scale metabolic model of Bacillus thuringiensis serovar thuringiensis str. T01001. It holds 22 reactions and 29 genes.

reaction | equation | compartment | EC | gene rule | PMID
AACGLYDH: aldehyde dehydrogenase (aminoacetaldehyde, nad[c]) | Aminoacetaldehyde + H2O + NAD+ <-> Glycine + 2 H+ + NADH | cytosol | - | g.2101.peg.2427 or g.2101.peg.4831 | -
AKGS: 2-Oxogluterate synthase | CO2 + NADH + Succinyl-CoA -> 2-Oxoglutarate + CoA + NAD+ | cytosol | - | 527025.3.peg.1583 or 527025.3.peg.2906 or 527025.3.peg.2907 | -
ALCD19: alcohol dehydrogenase (glycerol) | D-Glyceraldehyde + H+ + NADH <-> Glycerol + NAD+ | cytosol | 1.1.1.21, 1.1.1.72 | g.2101.peg.3235 or g.2101.peg.5153 or g.2101.peg.3492 | -
ALCD4: alcohol dehydrogenase (butanol) | butanol + NAD+ <-> Butanal + H+ + NADH | cytosol | 1.1.1, 1.1.1.- | unknown gene and g.2101.peg.4138 | -
D_LACD: D-Lactate dehydrogenase irreversible | 2 Ferricytochrome c + (R)-lactate -> 2 Ferrocytochrome C + 2 H+ + pyruvate | cytosol | - | g.2101.peg.439 | -
LDH_D: D-Lactate Dehydrogenase | (R)-lactate + NAD+ <-> H+ + NADH + pyruvate | cytosol | 1.1.1.28 | g.2101.peg.439 or g.2101.peg.439 | -
PFL: pyruvate formate lyase | CoA + pyruvate -> Acetyl-CoA + Formate | cytosol | 2.3.1.54 | g.2101.peg.571 or g.2101.peg.470 | -
ACALD: acetaldehyde dehydrogenase (acetylating) | acetaldehyde + CoA + NAD+ <-> Acetyl-CoA + H+ + NADH | cytosol | 1.2.1.10 | g.2101.peg.5153 | -
ACCOACL: Acetyl-CoA:carbon-dioxide ligase (ADP-forming) | Acetyl-CoA + Carboxybiotin-carboxyl-carrier protein -> Holocarboxylase (biotin covalent bound to Lys residue of apoC) + Malonyl-CoA | cytosol | - | g.2101.peg.5646 and (g.2101.peg.5476 or g.2101.peg.4904) | -
PTAr: phosphotransacetylase | Acetyl-CoA + phosphate <-> Acetyl phosphate + CoA | cytosol | 2.3.1.8 | g.2101.peg.6405 | -
ACKr: acetate kinase | acetate + ATP <-> Acetyl phosphate + ADP | cytosol | 2.7.2.1, 2.7.2.15 | g.2101.peg.5171 | -
POX: pyruvate oxidase | H2O + pyruvate + Ubiquinone-8 -> acetate + CO2 + Ubiquinol-8 | cytosol | - | g.2101.peg.3049 | -
PPIACPT: Pyrophosphate:acetate phosphotransferase | acetate + Diphosphate -> Acetyl phosphate + phosphate | cytosol | - | g.2101.peg.6044 | -
PYRDC: pyruvate decarboxylase | H+ + pyruvate -> acetaldehyde + CO2 | cytosol | 4.1.1.1 | g.2101.peg.15 or g.2101.peg.15 | -
LACLi: S lactate acetaldehyde lyase formate forming, irreversible | (S)-lactate -> acetaldehyde + Formate | cytosol | - | g.2101.peg.2607 | -
LDH_D2: D-lactate dehydrogenase | (R)-lactate + Ubiquinone-8 -> pyruvate + Ubiquinol-8 | cytosol | - | g.2101.peg.439 | -
L_LACD: L-Lactate dehydrogenase, irreversible | 2 Ferricytochrome c + (S)-lactate -> 2 Ferrocytochrome C + 2 H+ + pyruvate | cytosol | - | g.2101.peg.2173 or g.2101.peg.6439 or g.2101.peg.2544 | -
L_LACD2: L-Lactate dehydrogenase (ubiquinone) | (S)-lactate + Ubiquinone-8 -> pyruvate + Ubiquinol-8 | cytosol | 1.1.2.3 | g.2101.peg.2173 or g.2101.peg.6439 or g.2101.peg.2544 | -
L_LACD3: L-Lactate dehydrogenase (menaquinone) | (S)-lactate + Menaquinone 8 -> Menaquinol 8 + pyruvate | cytosol | 1.1.2.3 | g.2101.peg.2173 or g.2101.peg.2544 or g.2101.peg.6439 | -
ME2: Malic Enzyme (NADP) | (S)-malate(2-) + NADP+ -> CO2 + NADPH + pyruvate | cytosol | 1.1.1.40 | g.2101.peg.293 or g.2101.peg.5893 | -
MGSA: Methylglyoxal Synthase | Dihydroxyacetone phosphate -> methylglyoxal + phosphate | cytosol | 4.2.3.3 | g.2101.peg.2435 | -
LGTHL: Lactoylglutathione Lyase | Reduced glutathione + methylglyoxal -> (R)-S-lactoylglutathionate(1-) | cytosol | 4.4.1.5 | g.2101.peg.4451 or g.2101.peg.1536 | -